One subsystem of KBase model GCF_000008325.1, a genome-scale metabolic model of Methylococcus capsulatus str. Bath: 3 reactions and 3 genes.
The model file names no subsystems; reactions are grouped by the subsystem or pathway that their identifiers have in BiGG, VMH, KEGG or MetaCyc, so a group may be only a fragment of its pathway.

1. UDP-N-acetylmuramate:L-alanine ligase (ADP-forming), EC 6.3.2.8
   ATP + L-Alanine + UDP-MurNAc -> ADP + Phosphate + H+ + UDP-N-acetylmuramoyl-L-alanine  (cytosol)
   Genes: murC [MCA_RS11910]

2. UDP-N-acetylmuramoyl-L-alanine:D-glutamate ligase(ADP-forming), EC 6.3.2.9
   ATP + D-Glutamate + UDP-N-acetylmuramoyl-L-alanine -> ADP + Phosphate + H+ + UDP-N-acetylmuramoyl-L-alanyl-D-glutamate  (cytosol)
   Genes: murD [MCA_RS11925]

3. glutamate racemase, EC 5.1.1.3
   L-Glutamate <-> D-Glutamate  (cytosol)
   Genes: murI [MCA_RS06300]

Subsystem: D-Glutamine and D-glutamate metabolism